One subsystem of blankName (saracardoso/Metabolic_Models), a genome-scale metabolic model of Homo sapiens: 242 reactions (part 1 of 2).

1. Metabolism (Formation/Degradation) of AlaArgCys
   2 H2O + Alanyl-Arginyl-Cysteine → alanine + arginine + cysteine  (cytosol) Closed in the default model.

2. Metabolism (Formation/Degradation) of ArgAlaAla
   arginine + D-alanyl-D-alanine → H2O + Arginyl-Alanyl-Alanine  (cytosol) Closed in the default model.

3. Metabolism (Formation/Degradation) of ArgGlyGly
   arginine + Glycyl-Glycine → H2O + Arginyl-Glycyl-Glycine  (cytosol) Closed in the default model.

4. Metabolism (Formation/Degradation) of AlaArgGly
   2 H2O + Alanyl-Arginyl-Glycine → alanine + arginine + glycine  (cytosol) Closed in the default model.

5. Metabolism (Formation/Degradation) of GlyHisAsn
   2 H2O + Glycyl-Histidyl-Asparagine ⇌ asparagine + glycine + histidine  (cytosol)

6. Metabolism (Formation/Degradation) of AlaAsnLeu
   2 H2O + Alanyl-Asparaginyl-Leucine → alanine + asparagine + leucine  (cytosol) Closed in the default model.

7. Metabolism (Formation/Degradation) of AlaGlyLys
   2 H2O + Alanyl-Glycyl-Lysine → alanine + glycine + lysine  (cytosol) Closed in the default model.

8. Metabolism (Formation/Degradation) of AlaHisAla
   2 H2O + Alanyl-Histidyl-Alanine → 2 alanine + histidine  (cytosol) Closed in the default model.

9. Metabolism (Formation/Degradation) of AlaLysThr
   2 H2O + Alanyl-Lysine-Threonine → alanine + lysine + threonine  (cytosol) Closed in the default model.

10. Metabolism (Formation/Degradation) of ArgAlaPhe
   2 H2O + Arginyl-Alanine-Phenylalanine → alanine + arginine + phenylalanine  (cytosol) Closed in the default model.

11. Metabolism (Formation/Degradation) of ArgAlaThr
   2 H2O + Arginyl-Alanyl-Threonine → alanine + arginine + threonine  (cytosol) Closed in the default model.

12. Metabolism (Formation/Degradation) of ArgArg
   H2O + Arginyl-Arginine → 2 arginine  (cytosol) Closed in the default model.

13. Metabolism (Formation/Degradation) of ArgArgLys
   2 H2O + Arginyl-Arginyl-Lysine → 2 arginine + lysine  (cytosol) Closed in the default model.

14. Metabolism (Formation/Degradation) of ArgArgMet
   2 H2O + Arginyl-Arginyl-Metheonine → 2 arginine + methionine  (cytosol) Closed in the default model.

15. Metabolism (Formation/Degradation) of ArgCysGly
   2 H2O + Arginyl-Cystinyl-Glycine → arginine + cysteine + glycine  (cytosol) Closed in the default model.

16. Metabolism (Formation/Degradation) of ArgCysSer
   2 H2O + Arginyl-Cystinyl-Serine → arginine + cysteine + serine  (cytosol) Closed in the default model.

17. Metabolism (Formation/Degradation) of ArgGluGlu
   2 H2O + Arginyl-Glutamyl-Glutamate → arginine + 2 glutamate  (cytosol) Closed in the default model.

18. Metabolism (Formation/Degradation) of ArgGluPro
   2 H2O + Arginyl-Glutamyl-Proline → arginine + glutamate + proline  (cytosol) Closed in the default model.

19. Metabolism (Formation/Degradation) of ArgHisThr
   2 H2O + Arginyl-Histidyl-Threonine → arginine + histidine + threonine  (cytosol) Closed in the default model.

20. Metabolism (Formation/Degradation) of ArgLeuPhe
   2 H2O + Arginyl-Leucyl-Phenylalanine → arginine + leucine + phenylalanine  (cytosol) Closed in the default model.

21. Metabolism (Formation/Degradation) of ArgLysAsp
   2 H2O + Arginyl-Lysyl-Aspartate → arginine + aspartate + lysine  (cytosol) Closed in the default model.

22. Metabolism (Formation/Degradation) of ArgPheArg
   2 H2O + Arginyl-Phenylalanine-Arginine → 2 arginine + phenylalanine  (cytosol) Closed in the default model.

23. Metabolism (Formation/Degradation) of ArgProMet
   2 H2O + Arginyl-Prolyl-Methionine → arginine + methionine + proline  (cytosol) Closed in the default model.

24. Metabolism (Formation/Degradation) of ArgProThr
   2 H2O + Arginyl-Prolyl-Threonine → arginine + proline + threonine  (cytosol) Closed in the default model.

25. Metabolism (Formation/Degradation) of ArgSerSer
   2 H2O + Arginyl-Seryl-Serine → arginine + 2 serine  (cytosol) Closed in the default model.

26. Metabolism (Formation/Degradation) of ArgtyrVal
   2 H2O + Argtyrval → arginine + tyrosine + valine  (cytosol) Closed in the default model.

27. Metabolism (Formation/Degradation) of ArgValCys
   2 H2O + Arginyl-Valyl-Cysteine → arginine + cysteine + valine  (cytosol) Closed in the default model.

28. Metabolism (Formation/Degradation) of ArgValTrp
   2 H2O + Arginyl-Valyl-Tryptophan → arginine + tryptophan + valine  (cytosol) Closed in the default model.

29. Metabolism (Formation/Degradation) of TrpGlyLeu
   tryptophan + Glycylleucine → H2O + Tryptophanyl-Glycyl-Leucine  (cytosol) Closed in the default model.

30. Metabolism (Formation/Degradation) of TrpGlyPhe
   tryptophan + Glycyl-Phenylalanine → H2O + Tryptophanyl-Glycyl-Phenylalanine  (cytosol) Closed in the default model.

31. Metabolism (Formation/Degradation) of TrpProGly
   tryptophan + L-Prolinylglycine → H+ + H2O + Tryptophanyl-Prolyl-Glycine  (cytosol) Closed in the default model.

32. Metabolism (Formation/Degradation) of AsnAsnArg
   2 H2O + Asparaginyl-Asparaginyl-Arginine → arginine + 2 asparagine  (cytosol) Closed in the default model.

33. Metabolism (Formation/Degradation) of AsnCysCys
   2 H2O + Asparaginyl-Cysteinyl-Cysteine → asparagine + 2 cysteine  (cytosol) Closed in the default model.

34. Metabolism (Formation/Degradation) of AsnMetPro
   2 H2O + Asparaginyl-Methionyl-Proline → asparagine + methionine + proline  (cytosol) Closed in the default model.

35. Metabolism (Formation/Degradation) of AsnPheAsp
   2 H2O + Asparaginyl-Phenylalanyl-Aspartate → asparagine + aspartate + phenylalanine  (cytosol) Closed in the default model.

36. Metabolism (Formation/Degradation) of AsnPheCys
   2 H2O + Asparaginyl-Phenylalanyl-Cysteine → asparagine + cysteine + phenylalanine  (cytosol) Closed in the default model.

37. Metabolism (Formation/Degradation) of AsntyrGly
   2 H2O + Asparaginyl-Tyrosyl-Glycine → asparagine + glycine + tyrosine  (cytosol) Closed in the default model.

38. Metabolism (Formation/Degradation) of AsntyrPhe
   2 H2O + Asparaginyl-Tyrosyl-Phenylalanine → asparagine + phenylalanine + tyrosine  (cytosol) Closed in the default model.

39. Metabolism (Formation/Degradation) of AsntyrThr
   2 H2O + Asparaginyl-Tyrosyl-Threonine → asparagine + threonine + tyrosine  (cytosol) Closed in the default model.

40. Metabolism (Formation/Degradation) of AspAlaArg
   2 H2O + Asparaginyl-Alanyl-Arginine → alanine + arginine + aspartate  (cytosol) Closed in the default model.

41. Metabolism (Formation/Degradation) of AspAsnGlu
   2 H2O + Aspartyl-Asparaginyl-Glutamate → asparagine + aspartate + glutamate  (cytosol) Closed in the default model.

42. Metabolism (Formation/Degradation) of AspGlu
   H2O + Aspartyl-Glutamate → aspartate + glutamate  (cytosol) Closed in the default model.

43. Metabolism (Formation/Degradation) of AspGluPro
   2 H2O + Aspartyl-Glutamyl-Proline → aspartate + glutamate + proline  (cytosol) Closed in the default model.

44. Metabolism (Formation/Degradation) of AspGluTrp
   2 H2O + Aspartyl-Glutamyl-Tryptophan → aspartate + glutamate + tryptophan  (cytosol) Closed in the default model.

45. Metabolism (Formation/Degradation) of AspHisCys
   2 H2O + Aspartyl-Histidyl-Cysteine → aspartate + cysteine + histidine  (cytosol) Closed in the default model.

46. Metabolism (Formation/Degradation) of AspHisPro
   2 H2O + Aspartyl-Histidyl-Proline → aspartate + histidine + proline  (cytosol) Closed in the default model.

47. Metabolism (Formation/Degradation) of AspLysGlu
   2 H2O + Aspartyl-Lysyl-Glutamate → aspartate + glutamate + lysine  (cytosol) Closed in the default model.

48. Metabolism (Formation/Degradation) of AspLysHis
   2 H2O + Aspartyl-Lysyl-Histidine → aspartate + histidine + lysine  (cytosol) Closed in the default model.

49. Metabolism (Formation/Degradation) of AspMetAsp
   2 H2O + Aspartyl-Methionyl-Aspartate → 2 aspartate + methionine  (cytosol) Closed in the default model.

50. Metabolism (Formation/Degradation) of AspProLys
   2 H2O + Aspartyl-Prolyl-Lysine → aspartate + lysine + proline  (cytosol) Closed in the default model.

51. Metabolism (Formation/Degradation) of AspValAsn
   2 H2O + Aspartyl-Valyl-Asparagine → asparagine + aspartate + valine  (cytosol) Closed in the default model.

52. Metabolism (Formation/Degradation) of CysAsnMet
   2 H2O + Cystyl-Asparaginyl-Methionine → asparagine + cysteine + methionine  (cytosol) Closed in the default model.

53. Metabolism (Formation/Degradation) of CysAspPhe
   2 H2O + Cystyl-Aspartyl-Phenylalanine → aspartate + cysteine + phenylalanine  (cytosol) Closed in the default model.

54. Metabolism (Formation/Degradation) of CysCys
   H2O + Cystyl-Cysteine → 2 cysteine  (cytosol) Closed in the default model.

55. Metabolism (Formation/Degradation) of CysGlnMet
   2 H2O + Cystyl-Glutaminyl-Methionine → cysteine + glutamine + methionine  (cytosol) Closed in the default model.

56. Metabolism (Formation/Degradation) of CysGluHis
   2 H2O + Cystyl-Glutamyl-Histidine → cysteine + glutamate + histidine  (cytosol) Closed in the default model.

57. Metabolism (Formation/Degradation) of CysGluTrp
   2 H2O + Cystyl-Glutamyl-Tryptophan → cysteine + glutamate + tryptophan  (cytosol) Closed in the default model.

58. Metabolism (Formation/Degradation) of CysLeuThr
   2 H2O + Cystyl-Leucyl-Threonine → cysteine + leucine + threonine  (cytosol) Closed in the default model.

59. Metabolism (Formation/Degradation) of CysSerMet
   2 H2O + Cystyl-Seryl-Methionine → cysteine + methionine + serine  (cytosol) Closed in the default model.

60. Metabolism (Formation/Degradation) of CystyrAsn
   2 H2O + Cystyl-Tyrosyl-Asparagine → asparagine + cysteine + tyrosine  (cytosol) Closed in the default model.

61. Metabolism (Formation/Degradation) of GlnAsnGln
   2 H2O + Glutaminyl-Asparaginyl-Glutamine → asparagine + 2 glutamine  (cytosol) Closed in the default model.

62. Metabolism (Formation/Degradation) of GlnHisHis
   2 H2O + Glutaminyl-Histidyl-Histidine → glutamine + 2 histidine  (cytosol) Closed in the default model.

63. Metabolism (Formation/Degradation) of GlnHisLys
   2 H2O + Glutaminyl-Histidyl-Lysine → glutamine + histidine + lysine  (cytosol) Closed in the default model.

64. Metabolism (Formation/Degradation) of GlnLysLys
   2 H2O + Glutaminyl-Lysyl-Lysine → glutamine + 2 lysine  (cytosol) Closed in the default model.

65. Metabolism (Formation/Degradation) of GlnLysTrp
   2 H2O + Glutaminyl-Lysyl-Tryptophan → glutamine + lysine + tryptophan  (cytosol) Closed in the default model.

66. Metabolism (Formation/Degradation) of GlnProGlu
   2 H2O + Glutaminyl-Prolyl-Glutamate → glutamate + glutamine + proline  (cytosol) Closed in the default model.

67. Metabolism (Formation/Degradation) of GlnTrpGlu
   2 H2O + Glutaminyl-Tryptophanyl-Glutamate → glutamate + glutamine + tryptophan  (cytosol) Closed in the default model.

68. Metabolism (Formation/Degradation) of GlntyrLeu
   2 H2O + Glutaminyl-Tyrosyl-Leucine → glutamine + leucine + tyrosine  (cytosol) Closed in the default model.

69. Metabolism (Formation/Degradation) of GluArgLeu
   2 H2O + Glutaminyl-Arginyl-Leucine → arginine + glutamate + leucine  (cytosol) Closed in the default model.

70. Metabolism (Formation/Degradation) of GluAsnLeu
   2 H2O + Glutaminyl-Asparaginyl-Leucine → asparagine + glutamate + leucine  (cytosol) Closed in the default model.

71. Metabolism (Formation/Degradation) of GluGlu
   H2O + Glutamyl-Glutamate → 2 glutamate  (cytosol) Closed in the default model.

72. Metabolism (Formation/Degradation) of GluIleLys
   2 H2O + Glutamyl-Isoleucyl-Lysine → glutamate + isoleucine + lysine  (cytosol) Closed in the default model.

73. Metabolism (Formation/Degradation) of GluLeu
   H2O + Glutamyl-Leucine → glutamate + leucine  (cytosol) Closed in the default model.

74. Metabolism (Formation/Degradation) of GluMet
   H2O + Glutamyl-Methionine → glutamate + methionine  (cytosol) Closed in the default model.

75. Metabolism (Formation/Degradation) of GluMetHis
   2 H2O + Glutamyl-Methioninyl-Histidine → glutamate + histidine + methionine  (cytosol) Closed in the default model.

76. Metabolism (Formation/Degradation) of GluThr
   H2O + Glutamyl-Threonine → glutamate + threonine  (cytosol) Closed in the default model.

77. Metabolism (Formation/Degradation) of GluThrLys
   2 H2O + Glutamyl-Threonyl-Lysine → glutamate + lysine + threonine  (cytosol) Closed in the default model.

78. Metabolism (Formation/Degradation) of GluTrpAla
   2 H2O + Glutamyl-Tryptophanyl-Alanine → alanine + glutamate + tryptophan  (cytosol) Closed in the default model.

79. Metabolism (Formation/Degradation) of GlyHisLys
   2 H2O + Glycyl-Histidyl-Lysine → glycine + histidine + lysine  (cytosol) Closed in the default model.

80. Metabolism (Formation/Degradation) of GlyLysCys
   2 H2O + Glycyl-Lysyl-Cysteine → cysteine + glycine + lysine  (cytosol) Closed in the default model.

81. Metabolism (Formation/Degradation) of GlyLysPhe
   2 H2O + Glycyl-Lysyl-Phenylalanine → glycine + lysine + phenylalanine  (cytosol) Closed in the default model.

82. Metabolism (Formation/Degradation) of GlytyrLys
   2 H2O + Glycyl-Tyrosyl-Lysine → glycine + lysine + tyrosine  (cytosol) Closed in the default model.

83. Metabolism (Formation/Degradation) of GlyValHis
   2 H2O + Glycyl-Valyl-Histidine → glycine + histidine + valine  (cytosol) Closed in the default model.

84. Metabolism (Formation/Degradation) of HisArgCys
   2 H2O + Histidyl-Arginyl-Cysteine → arginine + cysteine + histidine  (cytosol) Closed in the default model.

85. Metabolism (Formation/Degradation) of HisArgSer
   2 H2O + Histidyl-Arginyl-Serine → arginine + histidine + serine  (cytosol) Closed in the default model.

86. Metabolism (Formation/Degradation) of HisAsp
   H2O + Histidyl-Aspartate → aspartate + histidine  (cytosol) Closed in the default model.

87. Metabolism (Formation/Degradation) of HisCysCys
   2 H2O + Histidyl-Cystyl-Cysteine → 2 cysteine + histidine  (cytosol) Closed in the default model.

88. Metabolism (Formation/Degradation) of HisGlnAla
   2 H2O + Histidyl-Glutaminyl-Alanine → alanine + glutamine + histidine  (cytosol) Closed in the default model.

89. Metabolism (Formation/Degradation) of HisGlu
   H2O + Histidyl-Glutamate → glutamate + histidine  (cytosol) Closed in the default model.

90. Metabolism (Formation/Degradation) of HisGluGln
   2 H2O + Histidyl-Glutamyl-Glutamine → glutamate + glutamine + histidine  (cytosol) Closed in the default model.

91. Metabolism (Formation/Degradation) of HisGlyLys
   2 H2O + Histidyl-Lysyl-Lysine → glycine + histidine + lysine  (cytosol) Closed in the default model.

92. Metabolism (Formation/Degradation) of HisHisLys
   2 H2O + Histidyl-Histidyl-Lysine → 2 histidine + lysine  (cytosol) Closed in the default model.

93. Metabolism (Formation/Degradation) of HisLysAla
   2 H2O + Histidyl-Lysyl-Alanine → alanine + histidine + lysine  (cytosol) Closed in the default model.

94. Metabolism (Formation/Degradation) of HisLysGlu
   2 H2O + Histidyl-Lysyl-Glutamate → glutamate + histidine + lysine  (cytosol) Closed in the default model.

95. Metabolism (Formation/Degradation) of HisLysIle
   2 H2O + Histidyl-Lysyl-Isoleucine → histidine + isoleucine + lysine  (cytosol) Closed in the default model.

96. Metabolism (Formation/Degradation) of HisLysThr
   2 H2O + Histidyl-Lysyl-Threonine → histidine + lysine + threonine  (cytosol) Closed in the default model.

97. Metabolism (Formation/Degradation) of HisLysVal
   2 H2O + Histidyl-Lysyl-Valine → histidine + lysine + valine  (cytosol) Closed in the default model.

98. Metabolism (Formation/Degradation) of HisMet
   H2O + Histidyl-Methionine → histidine + methionine  (cytosol) Closed in the default model.

99. Metabolism (Formation/Degradation) of HisMetGln
   2 H2O + Histidyl-Methionyl-Glutamine → glutamine + histidine + methionine  (cytosol) Closed in the default model.

100. Metabolism (Formation/Degradation) of HisPheArg
   2 H2O + Histidyl-Phenylalanyl-Arginine → arginine + histidine + phenylalanine  (cytosol) Closed in the default model.

101. Metabolism (Formation/Degradation) of HisProLys
   2 H2O + Histidyl-Prolyl-Lysine → histidine + lysine + proline  (cytosol) Closed in the default model.

102. Metabolism (Formation/Degradation) of HisTrpHis
   2 H2O + Histidyl-Tryptophanyl-Histidine → 2 histidine + tryptophan  (cytosol) Closed in the default model.

103. Metabolism (Formation/Degradation) of IleArgIle
   2 H2O + Isoleucyl-Arginyl-Isoleucine → arginine + 2 isoleucine  (cytosol) Closed in the default model.

104. Metabolism (Formation/Degradation) of IleAsnHis
   2 H2O + Isoleucyl-Asparaginyl-Histidine → asparagine + histidine + isoleucine  (cytosol) Closed in the default model.

105. Metabolism (Formation/Degradation) of IleAsp
   H2O + Isolecyl-Aspartate → aspartate + isoleucine  (cytosol) Closed in the default model.

106. Metabolism (Formation/Degradation) of IleGlnGlu
   2 H2O + Isolecyl-Glutaminyl-Glutamate → glutamate + glutamine + isoleucine  (cytosol) Closed in the default model.

107. Metabolism (Formation/Degradation) of IleGlyArg
   2 H2O + Isolecyl-Glycyl-Arginine → arginine + glycine + isoleucine  (cytosol) Closed in the default model.

108. Metabolism (Formation/Degradation) of IleProLys
   2 H2O + Isolecyl-Prolyl-Lysine → isoleucine + lysine + proline  (cytosol) Closed in the default model.

109. Metabolism (Formation/Degradation) of IleSerArg
   2 H2O + Isolecyl-Seryl-Arginine → arginine + isoleucine + serine  (cytosol) Closed in the default model.

110. Metabolism (Formation/Degradation) of IleTrptyr
   2 H2O + Isolecyl-Tryptophanyl-Tyrosine → isoleucine + tryptophan + tyrosine  (cytosol) Closed in the default model.

111. Metabolism (Formation/Degradation) of LeuAlaArg
   2 H2O + Leucyl-Alanyl-Arginine → alanine + arginine + leucine  (cytosol) Closed in the default model.

112. Metabolism (Formation/Degradation) of LeuAsnAsp
   2 H2O + Leucyl-Asparaginyl-Aspartate → asparagine + aspartate + leucine  (cytosol) Closed in the default model.

113. Metabolism (Formation/Degradation) of LeuAspLys
   2 H2O + Leucyl-Aspartyl-Lysine → aspartate + leucine + lysine  (cytosol) Closed in the default model.

114. Metabolism (Formation/Degradation) of LeuLeuTrp
   2 H2O + Leucyl-Leucyl-Tryptophan → 2 leucine + tryptophan  (cytosol) Closed in the default model.

115. Metabolism (Formation/Degradation) of LeuPro
   H2O + Leucyl-Proline → leucine + proline  (cytosol) Closed in the default model.

116. Metabolism (Formation/Degradation) of LeuProArg
   2 H2O + Leucyl-Prolyl-Arginine → arginine + leucine + proline  (cytosol) Closed in the default model.

117. Metabolism (Formation/Degradation) of LeuSerTrp
   2 H2O + Leucyl-Seryl-Tryptophan → leucine + serine + tryptophan  (cytosol) Closed in the default model.

118. Metabolism (Formation/Degradation) of LeuTrp
   H2O + Leucyl-Tryptophan → leucine + tryptophan  (cytosol) Closed in the default model.

119. Metabolism (Formation/Degradation) of LeuTrpArg
   2 H2O + Leucyl-Tryptophanyl-Arginine → arginine + leucine + tryptophan  (cytosol) Closed in the default model.

120. Metabolism (Formation/Degradation) of Leutyrtyr
   2 H2O + Leucyl-Tyrosyl-Tyrosine → leucine + 2 tyrosine  (cytosol) Closed in the default model.

121. Metabolism (Formation/Degradation) of LeuVal
   H2O + Leucyl-Valine → leucine + valine  (cytosol) Closed in the default model.

122. Metabolism (Formation/Degradation) of LysArgLeu
   H+ + 2 H2O + Lysyl-Arginyl-Leucine → arginine + leucine + lysine  (cytosol) Closed in the default model.

123. Metabolism (Formation/Degradation) of LysCysHis
   2 H2O + Lysyl-Cysteinyl-Histidine → cysteine + histidine + lysine  (cytosol) Closed in the default model.

Subsystem: Peptide metabolism